AGORA2 Staphylococcus epidermidis VCU117: Transport, extracellular (part 2 of 2)
Organism: Staphylococcus epidermidis VCU117
171 reactions and 134 genes.

83. Glycyl-L-methionine transport via ABC system (GLYMETabc)
   ATP [cytosol] + Glycyl-L-methionine [extracellular space] + Water [cytosol] → ADP [cytosol] + Glycyl-L-methionine [cytosol] + proton [cytosol] + hydrogenphosphate [cytosol]
   Genes: SEVCU117_RS09780 or SEVCU117_RS09770 or SEVCU117_RS09775 or SEVCU117_RS10750 or SEVCU117_RS09785
   MetaNetX MNXR66730

84. Glycyl-L-phenylalanine transport via ABC system (GLYPHEabc)
   ATP [cytosol] + Glycylphenylalanine [extracellular space] + Water [cytosol] → ADP [cytosol] + Glycylphenylalanine [cytosol] + proton [cytosol] + hydrogenphosphate [cytosol]
   Genes: SEVCU117_RS09780 or SEVCU117_RS09770 or SEVCU117_RS09775 or SEVCU117_RS10750 or SEVCU117_RS09785
   MetaNetX MNXR29610

85. Glycyl-L-proline transport via ABC system (GLYPROabc)
   ATP [cytosol] + Glycylproline [extracellular space] + Water [cytosol] → ADP [cytosol] + Glycylproline [cytosol] + proton [cytosol] + hydrogenphosphate [cytosol]
   Genes: SEVCU117_RS09780 or SEVCU117_RS09770 or SEVCU117_RS09775 or SEVCU117_RS10750 or SEVCU117_RS09785
   MetaNetX MNXR27780

86. Glycyl-L-tyrosine transport via ABC system (GLYTYRabc)
   ATP [cytosol] + Glycyl-L-tyrosine [extracellular space] + Water [cytosol] → ADP [cytosol] + Glycyl-L-tyrosine [cytosol] + proton [cytosol] + hydrogenphosphate [cytosol]
   Genes: SEVCU117_RS09780 or SEVCU117_RS09770 or SEVCU117_RS09775 or SEVCU117_RS10750 or SEVCU117_RS09785
   MetaNetX MNXR29611

87. Glycine Reversible Transport via Proton Symport (GLYt2r)
   Glycine [extracellular space] + proton [extracellular space] ⇌ Glycine [cytosol] + proton [cytosol]
   Genes: 904335.3.1064_7.peg or 904335.3.2137_7.peg or 904335.3.2163_7.peg
   MetaNetX MNXR100368

88. H2O Transport via Diffusion (H2Ot)
   Water [extracellular space] ⇌ Water [cytosol]
   MetaNetX MNXR98641

89. Heme transport via ABC system (HEMEti), EC 3.6.3.41
   ATP [cytosol] + Water [cytosol] + Protoheme [extracellular space] → ADP [cytosol] + proton [cytosol] + Protoheme [cytosol] + hydrogenphosphate [cytosol]
   Genes: SEVCU117_RS02780 and SEVCU117_RS02770 and SEVCU117_RS02775
   MetaNetX MNXR76153

90. Mercury (Hg+2) ABC transporter (HG2abc)
   ATP [cytosol] + Water [cytosol] + Hg2+ [cytosol] → ADP [cytosol] + proton [cytosol] + Hg2+ [extracellular space] + hydrogenphosphate [cytosol]
   Genes: SEVCU117_RS11080 or SEVCU117_RS09450
   MetaNetX MNXR2956

91. Transport of L-Histidine by Y+ Transporter (HISCAT1)
   L-histidine [cytosol] ⇌ L-histidine [extracellular space]
   Genes: 904335.3.514_16.peg

92. Hydroxymethylpyrimidine transport via ABC (HMPyrABC)
   4-Amino-5-hydroxymethyl-2-methylpyrimidine [extracellular space] + ATP [cytosol] + Water [cytosol] → 4-Amino-5-hydroxymethyl-2-methylpyrimidine [cytosol] + ADP [cytosol] + proton [cytosol] + hydrogenphosphate [cytosol]
   Genes: 904335.3.472_29.peg or 904335.3.473_28.peg

93. L-isoleucine reversible transport via proton symport (ILEt2r)
   proton [extracellular space] + L-isoleucine [extracellular space] ⇌ proton [cytosol] + L-isoleucine [cytosol]
   Genes: SEVCU117_RS05120 or SEVCU117_RS07330 or SEVCU117_RS10705
   MetaNetX MNXR3095

94. Transport of L-Isoleucine  via Sodium Symport (ILEt4)
   L-isoleucine [extracellular space] + Sodium [extracellular space] → L-isoleucine [cytosol] + Sodium [cytosol]
   Genes: 904335.3.122_27.peg
   MetaNetX MNXR100823

95. Indole-3-pyruvate decarboxylase (INDPYRD), EC 4.1.1.43, 4.1.1.74
   proton + Indolepyruvate ⇌ Carbon dioxide + indol-3-ylacetaldehyde  (cytosol)
   Genes: SEVCU117_RS07895
   MetaNetX MNXR3106

96. Inosine Transport in via Proton Symport, Reversible (INSt2)
   proton [extracellular space] + Inosine [extracellular space] ⇌ proton [cytosol] + Inosine [cytosol]
   Genes: SEVCU117_RS07535
   MetaNetX MNXR100850

97. Lactose transport via PEP:Pyr PTS (LACpts), EC 2.8.3.1
   Lactose [extracellular space] + Phosphoenolpyruvate [cytosol] → Lactose 6-phosphate [cytosol] + Pyruvate [cytosol]
   Genes: SEVCU117_RS02845 or SEVCU117_RS02850 or SEVCU117_RS02845
   MetaNetX MNXR3198

98. L-leucine reversible transport via proton symport (LEUt2r)
   proton [extracellular space] + L-leucine [extracellular space] ⇌ proton [cytosol] + L-leucine [cytosol]
   Genes: SEVCU117_RS10705 or SEVCU117_RS07330 or SEVCU117_RS05120
   MetaNetX MNXR3223

99. Transport of L-Leucine via Sodium Symport (LEUt4)
   L-leucine [extracellular space] + Sodium [extracellular space] → L-leucine [cytosol] + Sodium [cytosol]
   Genes: 904335.3.122_27.peg
   MetaNetX MNXR101056

100. L-lysine transport out via proton antiport (cytoplasm to extracellular) (LYSt3)
   proton [extracellular space] + L-lysine [cytosol] → proton [cytosol] + L-lysine [extracellular space]
   Genes: SEVCU117_RS10010

101. L-Lactate Reversible Transport via Proton Symport (L_LACt2r)
   proton [extracellular space] + L-lactate [extracellular space] ⇌ proton [cytosol] + L-lactate [cytosol]
   Genes: SEVCU117_RS08480 or EQW00_RS02930 [WP_001831564.1]
   MetaNetX MNXR101277

102. na1[c]/malate symporter (MALNAt)
   L-malate [extracellular space] + Sodium [extracellular space] ⇌ L-malate [cytosol] + Sodium [cytosol]
   Genes: SEVCU117_RS10535
   MetaNetX MNXR27594

103. L-malate reversible transport via proton symport (MALt2r)
   proton [extracellular space] + L-malate [extracellular space] ⇌ proton [cytosol] + L-malate [cytosol]
   Genes: SEVCU117_RS10535
   MetaNetX MNXR3409

104. maltose transport via ABC system (MALTabc), EC 3.6.3.19
   ATP [cytosol] + Water [cytosol] + Maltose [extracellular space] → ADP [cytosol] + proton [cytosol] + Maltose [cytosol] + hydrogenphosphate [cytosol]
   MetaNetX MNXR3403

105. maltose transport via PEP:Pyr PTS (MALTpts)
   Maltose [extracellular space] + Phosphoenolpyruvate [cytosol] → Maltose 6-phosphate [cytosol] + Pyruvate [cytosol]
   Genes: unknown genes and SEVCU117_RS09025 and unknown gene
   MetaNetX MNXR3404

106. Mannose-6-phosphate transport via phosphate antiport (MAN6Pt6_2)
   D-Mannose 6-phosphate [extracellular space] + 2 hydrogenphosphate [cytosol] → D-Mannose 6-phosphate [cytosol] + 2 hydrogenphosphate [extracellular space]
   Genes: SEVCU117_RS06850
   MetaNetX MNXR3419

107. mannose transport via ABC transporter (MANabc)
   ATP [cytosol] + Water [cytosol] + D-Mannose [extracellular space] → ADP [cytosol] + proton [cytosol] + D-Mannose [cytosol] + hydrogenphosphate [cytosol]

108. D-mannose transport via PEP:Pyr PTS (MANpts)
   D-Mannose [extracellular space] + Phosphoenolpyruvate [cytosol] → D-Mannose 6-phosphate [cytosol] + Pyruvate [cytosol]
   Genes: SEVCU117_RS04720 and unknown gene and SEVCU117_RS04720 and SEVCU117_RS04720 and SEVCU117_RS09025
   MetaNetX MNXR3429

109. L-methionyl-L-alanine transport via ABC system (METALAabc)
   ATP [cytosol] + Water [cytosol] + L-methionyl-L-alanine [extracellular space] → ADP [cytosol] + proton [cytosol] + L-methionyl-L-alanine [cytosol] + hydrogenphosphate [cytosol]
   Genes: SEVCU117_RS09780 or SEVCU117_RS09770 or SEVCU117_RS09775 or SEVCU117_RS10750 or SEVCU117_RS09785
   MetaNetX MNXR79907

110. D-methionine transport via ABC system (METDabc)
   ATP [cytosol] + Water [cytosol] + D-Methionine [extracellular space] → ADP [cytosol] + proton [cytosol] + D-Methionine [cytosol] + hydrogenphosphate [cytosol]
   Genes: unknown gene and (SEVCU117_RS10080 or SEVCU117_RS05795 or gmpC [WP_002456836.1] or EQW00_RS09615 [WP_002438990.1]) and (SEVCU117_RS10075 or SEVCU117_RS05790)
   MetaNetX MNXR3489

111. L-methionine S-oxide transport via ABC system (METSOX1abc)
   ATP [cytosol] + Water [cytosol] + L-Methionine Sulfoxide [extracellular space] → ADP [cytosol] + proton [cytosol] + L-Methionine Sulfoxide [cytosol] + hydrogenphosphate [cytosol]
   Genes: (SEVCU117_RS05790 or SEVCU117_RS10075) and (SEVCU117_RS10080 or gmpC [WP_002456836.1] or SEVCU117_RS05795 or EQW00_RS09615 [WP_002438990.1]) and unknown gene
   MetaNetX MNXR3496

112. L-methionine R-oxide transport via ABC system (METSOX2abc)
   ATP [cytosol] + Water [cytosol] + L-methionine-R-sulfoxide [extracellular space] → ADP [cytosol] + proton [cytosol] + L-methionine-R-sulfoxide [cytosol] + hydrogenphosphate [cytosol]
   Genes: (SEVCU117_RS10075 or SEVCU117_RS05790) and unknown gene and (EQW00_RS09615 [WP_002438990.1] or SEVCU117_RS10080 or SEVCU117_RS05795 or gmpC [WP_002456836.1])
   MetaNetX MNXR27805

113. L-methionine reversible transport via proton symport (METt2r)
   proton [extracellular space] + L-methionine [extracellular space] ⇌ proton [cytosol] + L-methionine [cytosol]
   Genes: 904335.3.522.peg

114. Menaquinone Secretion/ Uptake (Menaquinone 8) (MK8t)
   Menaquinone 8 [cytosol] ⇌ Menaquinone 8 [extracellular space]

115. mannitol transport via PEP:Pyr PTS (MNLpts)
   D-Mannitol [extracellular space] + Phosphoenolpyruvate [cytosol] → D-Mannitol 1-phosphate [cytosol] + Pyruvate [cytosol]
   Genes: unknown gene and SEVCU117_RS09025 and unknown genes
   MetaNetX MNXR38088

116. manganese transport via ABC system (MNabc), EC 3.6.3.35
   ATP [cytosol] + Water [cytosol] + Mn2+ [extracellular space] → ADP [cytosol] + proton [cytosol] + Mn2+ [cytosol] + hydrogenphosphate [cytosol]
   Genes: SEVCU117_RS05190 and SEVCU117_RS05200 and SEVCU117_RS05195 and unknown gene
   MetaNetX MNXR19986

117. manganese transport in via proton symport (MNt2)
   proton [extracellular space] + Mn2+ [extracellular space] → proton [cytosol] + Mn2+ [cytosol]
   Genes: SEVCU117_RS09130
   MetaNetX MNXR69476

118. Menaquinone 7 secretion (MQN7te)
   Menaquinone 7 [cytosol] → Menaquinone 7 [extracellular space]

119. Nicotinic acid transport by proton symport reversible (NACt2r)
   proton [cytosol] + Nicotinate [cytosol] ⇌ proton [extracellular space] + Nicotinate [extracellular space]

120. sodium transport out via proton antiport (NAt3)
   proton [extracellular space] + Sodium [cytosol] → proton [cytosol] + Sodium [extracellular space]
   Genes: SEVCU117_RS04970 or (SEVCU117_RS05205 or SEVCU117_RS09855) or ((SEVCU117_RS05205 or SEVCU117_RS09855) and (SEVCU117_RS01705 or WP_002486296.1))

121. Transport of Ammonium ion (NH4tb), EC 3.2.1.18
   Ammonium [extracellular space] ⇌ Ammonium [cytosol]
   MetaNetX MNXR82602

122. nitrate transport in via nitrite antiport (NO3t7)
   Nitrite [cytosol] + Nitrate [extracellular space] → Nitrite [extracellular space] + Nitrate [cytosol]
   Genes: 904335.3.593_9.peg

123. O2 transport in via diffusion (O2t5i)
   O2 [extracellular space] → O2 [cytosol]

124. Oxalate secretion by diffusion (OXAte)
   oxalate(2-) [cytosol] → oxalate(2-) [extracellular space]

125. Lead (Pb+2) ABC transporter (PBt)
   ATP [cytosol] + Water [cytosol] + Lead [cytosol] → ADP [cytosol] + proton [cytosol] + Lead [extracellular space] + hydrogenphosphate [cytosol]
   Genes: SEVCU117_RS09450 or SEVCU117_RS11080
   MetaNetX MNXR94339

126. pimelate transport via diffusion, reversible (PIMEtr)
   Pimelate [extracellular space] ⇌ Pimelate [cytosol]

127. phosphate transport via ABC system (PIabc), EC 3.6.3.27
   ATP [cytosol] + Water [cytosol] + hydrogenphosphate [extracellular space] → ADP [cytosol] + proton [cytosol] + 2 hydrogenphosphate [cytosol]
   Genes: SEVCU117_RS07420 and SEVCU117_RS07415 and SEVCU117_RS07410 and SEVCU117_RS07405
   MetaNetX MNXR4293

128. Transport of Orthophosphate (PIt6b), EC 3.2.1.18
   proton [extracellular space] + hydrogenphosphate [extracellular space] ⇌ proton [cytosol] + hydrogenphosphate [cytosol]
   Genes: SEVCU117_RS03930
   MetaNetX MNXR4295

129. Pantothenate sodium symporter (PNTOt4)
   Sodium [extracellular space] + (R)-Pantothenate [extracellular space] → Sodium [cytosol] + (R)-Pantothenate [cytosol]
   Genes: 904335.3.2208_1.peg
   MetaNetX MNXR103054

130. Diphosphate export via proton symport (PPIt2e)
   proton [cytosol] + Diphosphate [cytosol] → proton [extracellular space] + Diphosphate [extracellular space]
   Genes: SEVCU117_RS03930
   MetaNetX MNXR29077

131. Transport of Proline via Pat4 (PROPAT4te)
   L-proline [extracellular space] ⇌ L-proline [cytosol]
   Genes: SEVCU117_RS07840
   MetaNetX MNXR4457

132. L proline transport in via proton symport (PROt2)
   proton [extracellular space] + L-proline [extracellular space] → proton [cytosol] + L-proline [cytosol]
   Genes: SEVCU117_RS07840

133. Na+/Proline-L Symporter (PROt4)
   Sodium [extracellular space] + L-proline [extracellular space] → Sodium [cytosol] + L-proline [cytosol]
   Genes: SEVCU117_RS00310
   MetaNetX MNXR103197

134. Putrescine-ABC transport (PTRCabc), EC 3.6.3.31
   ATP [cytosol] + Water [cytosol] + Putrescine [extracellular space] → ADP [cytosol] + proton [cytosol] + hydrogenphosphate [cytosol] + Putrescine [cytosol]
   Genes: SEVCU117_RS09100 and SEVCU117_RS09110 and SEVCU117_RS09115 and unknown genes and SEVCU117_RS09105 and unknown gene
   MetaNetX MNXR29076

135. Pyridoxal transport via ECF transporter (PYDXabc)
   ATP [cytosol] + Water [cytosol] + Pyridoxal [extracellular space] → ADP [cytosol] + proton [cytosol] + hydrogenphosphate [cytosol] + Pyridoxal [cytosol]

136. riboflavin transport in via proton symport reversible (RIBFLVt2r)
   proton [extracellular space] + Riboflavin [extracellular space] ⇌ proton [cytosol] + Riboflavin [cytosol]
   Genes: SEVCU117_RS00950
   MetaNetX MNXR4624

137. salicin transport via PEP:Pyr PTS (SALCpts)
   Phosphoenolpyruvate [cytosol] + Salicin [extracellular space] → Pyruvate [cytosol] + Salicin 6-phosphate [cytosol]
   Genes: SEVCU117_RS09025 and unknown genes
   MetaNetX MNXR55898

138. D sorbitol transport via PEPPyr PTS (SBTpts)
   Phosphoenolpyruvate [cytosol] + D-glucitol [extracellular space] → Pyruvate [cytosol] + D-Sorbitol 6-phosphate [cytosol]
   Genes: unknown genes and SEVCU117_RS09025
   MetaNetX MNXR4785

139. L-serine reversible transport via proton symport (SERt2r)
   proton [extracellular space] + L-serine [extracellular space] ⇌ proton [cytosol] + L-serine [cytosol]
   Genes: EQW00_RS02040 [WP_001830673.1] or SEVCU117_RS00665 or SEVCU117_RS05940 or SEVCU117_RS00535
   MetaNetX MNXR104352

140. Siroheme transport via ABC system (SHEMEabc)
   ATP [cytosol] + Water [cytosol] + Siroheme [extracellular space] → ADP [cytosol] + proton [cytosol] + hydrogenphosphate [cytosol] + Siroheme [cytosol]

141. sulfate transport in via proton symport (SO4t2)
   proton [extracellular space] + sulfate [extracellular space] ⇌ proton [cytosol] + sulfate [cytosol]
   MetaNetX MNXR4870

142. spermidine transport via ABC system (SPMDabc), EC 3.6.3.31
   ATP [cytosol] + Water [cytosol] + Spermidine [extracellular space] → ADP [cytosol] + proton [cytosol] + hydrogenphosphate [cytosol] + Spermidine [cytosol]
   Genes: unknown gene and SEVCU117_RS09100 and SEVCU117_RS09110 and unknown genes and SEVCU117_RS09115 and SEVCU117_RS09105
   MetaNetX MNXR29075

143. succinate transport via proton symport (SUCCt2r)
   proton [extracellular space] + Succinate [extracellular space] ⇌ proton [cytosol] + Succinate [cytosol]
   MetaNetX MNXR4949

144. sucrose transport via PEP:Pyr PTS (SUCpts), EC 2.7.1.69
   Phosphoenolpyruvate [cytosol] + Sucrose [extracellular space] → Pyruvate [cytosol] + Sucrose 6-phosphate [cytosol]
   Genes: SEVCU117_RS09025 and SEVCU117_RS08425 and unknown gene and SEVCU117_RS08425
   MetaNetX MNXR4963

145. Thymidine Transport in via Proton Symport Reversible (THMDt2r)
   proton [extracellular space] + Thymidine [extracellular space] ⇌ proton [cytosol] + Thymidine [cytosol]
   Genes: SEVCU117_RS07535
   MetaNetX MNXR5042

146. thiamine transport via ABC system (THMabc)
   ATP [cytosol] + Water [cytosol] + Thiamin [extracellular space] → ADP [cytosol] + proton [cytosol] + hydrogenphosphate [cytosol] + Thiamin [cytosol]
   Genes: 904335.3.156_23.peg
   MetaNetX MNXR5051

147. L-threonine reversible transport via proton symport (THRt2r)
   proton [extracellular space] + L-threonine [extracellular space] ⇌ proton [cytosol] + L-threonine [cytosol]
   MetaNetX MNXR5067

148. trehalose transport via PEP:Pyr PTS (TREpts), EC 2.7.1.69
   Phosphoenolpyruvate [cytosol] + Trehalose [extracellular space] → Pyruvate [cytosol] + alpha,alpha-Trehalose 6-phosphate [cytosol]
   Genes: unknown genes and SEVCU117_RS09025
   MetaNetX MNXR5126

149. uracil transport in via proton symport (URAt2)
   proton [extracellular space] + uracil [extracellular space] → proton [cytosol] + uracil [cytosol]
   Genes: SEVCU117_RS02495

150. Urea Transport via Facilitate Diffusion (UREAt)
   Urea [extracellular space] ⇌ Urea [cytosol]
   Genes: SEVCU117_RS03205
   MetaNetX MNXR105156

151. Uridine Transport in via Proton Symport Reversible (URIt2r)
   proton [extracellular space] + Uridine [extracellular space] ⇌ proton [cytosol] + Uridine [cytosol]
   Genes: SEVCU117_RS07535
   MetaNetX MNXR5310

152. L-valine reversible transport via proton symport (VALt2r)
   proton [extracellular space] + L-valine [extracellular space] ⇌ proton [cytosol] + L-valine [cytosol]
   Genes: SEVCU117_RS10705 or SEVCU117_RS07330 or SEVCU117_RS05120
   MetaNetX MNXR5323

153. L-Valine Transport in via Sodium Symport (VALt4)
   Sodium [extracellular space] + L-valine [extracellular space] → Sodium [cytosol] + L-valine [cytosol]
   Genes: 904335.3.122_27.peg
   MetaNetX MNXR105189

154. xanthine transport in via proton symport (XANt2)
   proton [extracellular space] + Xanthine [extracellular space] → proton [cytosol] + Xanthine [cytosol]
   Genes: 904335.3.1121.peg

155. Major Facilitator (Mfs) Tcdb:2.A.18.6.3 (r1144)
   L-glutamate [extracellular space] + Sodium [extracellular space] → L-glutamate [cytosol] + Sodium [cytosol]
   Genes: SEVCU117_RS08580 or gltS [WP_001831403.1]

156. Y+Lat2 Utilized Transport (r1667)
   L-arginine [extracellular space] + Ornithine [cytosol] ⇌ L-arginine [cytosol] + Ornithine [extracellular space]
   Genes: 904335.3.132.peg or 904335.3.691.peg
   MetaNetX MNXR30738

157. Major Facilitator(MFS) TCDB:2.A.1.14.6 (r2137)
   Chloride [extracellular space] ⇌ Chloride [cytosol]
   MetaNetX MNXR1218

158. 7-Aminoclonazepam transport, reversible, hypothetical reaction (t7ACZP)
   7-Aminoclonazepam [extracellular space] ⇌ 7-Aminoclonazepam [cytosol]

159. 7-Amino Nitrozepam transport, reversible, hypothetical reaction (tANZP)
   7-Amino Nitrozepam [extracellular space] ⇌ 7-Amino Nitrozepam [cytosol]

160. Chloramphenicol transport, reversible, hypothetical reaction (tCAP)
   Chloramphenicol [extracellular space] ⇌ Chloramphenicol [cytosol]

161. Clonazepam transport, reversible, hypothetical reaction (tCZP)
   Clonazepam [extracellular space] ⇌ Clonazepam [cytosol]

162. Nitrosochloramphenicol transport, reversible, hypothetical reaction (tNCAP)
   Nitrosochloramphenicol [extracellular space] ⇌ Nitrosochloramphenicol [cytosol]

163. Nitrazepam transport, reversible, hypothetical reaction (tNZP)
   Nitrazepam, Benzalin, Neozepam [extracellular space] ⇌ Nitrazepam, Benzalin, Neozepam [cytosol]

164. Copper transport via ABC system (Cuabc), EC 3.6.3.4
   ATP [cytosol] + Cu2+ [extracellular space] + Water [cytosol] → ADP [cytosol] + Cu2+ [cytosol] + proton [cytosol] + hydrogenphosphate [cytosol]
   Genes: SEVCU117_RS11080 or SEVCU117_RS09450 or WP_002485948.1 or WP_002486025.1 or SEVCU117_RS00585
   MetaNetX MNXR19990

165. Copper export via ATPase (Cut1), EC 3.6.3, 3.6.3.4
   ATP [cytosol] + Cu2+ [cytosol] + Water [cytosol] → ADP [cytosol] + Cu2+ [extracellular space] + proton [cytosol] + hydrogenphosphate [cytosol]
   Genes: SEVCU117_RS09450 or WP_002485948.1 or WP_002486025.1 or SEVCU117_RS00585 or SEVCU117_RS11080
   MetaNetX MNXR19990

166. Folate Transport by ABCa11 (FOLABCCte)
   ATP [cytosol] + Folate [cytosol] + Water [cytosol] → ADP [cytosol] + Folate [extracellular space] + proton [cytosol] + hydrogenphosphate [cytosol]
   Genes: 904335.3.1689_27.peg or 904335.3.1690_27.peg or 904335.3.1691_26.peg

167. Folate transport via ECF transporter (FOLabc)
   ATP [cytosol] + Folate [extracellular space] + Water [cytosol] → ADP [cytosol] + Folate [cytosol] + proton [cytosol] + hydrogenphosphate [cytosol]

168. magnesium transport via ABC system (MG2abc), EC 3.6.3.2
   ATP [cytosol] + Water [cytosol] + magnesium [extracellular space] → ADP [cytosol] + proton [cytosol] + magnesium [cytosol] + hydrogenphosphate [cytosol]
   MetaNetX MNXR3513

169. magnesium transport in/out via permease (no H+) (MGt5)
   magnesium [cytosol] ⇌ magnesium [extracellular space]
   Genes: WP_002475133.1 or (SEVCU117_RS08570 or SEVCU117_RS08430)
   MetaNetX MNXR3516

170. D-ribose transport out via ABC system (RIBABCte)
   ATP [cytosol] + Water [cytosol] + D-ribose [cytosol] → ADP [cytosol] + proton [cytosol] + hydrogenphosphate [cytosol] + D-ribose [extracellular space]
   Genes: SEVCU117_RS01165 and unknown genes
   MetaNetX MNXR69860

171. D-ribose transport via ABC system (RIBabc), EC 3.6.3.17
   ATP [cytosol] + Water [cytosol] + D-ribose [extracellular space] → ADP [cytosol] + proton [cytosol] + hydrogenphosphate [cytosol] + D-ribose [cytosol]
   Genes: unknown genes and SEVCU117_RS01165) or SEVCU117_RS01170
   MetaNetX MNXR69860